SRR9220096.asm1 (Gibbons-Lab/2021_microbiome_course_data): Cell Envelope Biosynthesis
Organism: an organism or community that the file does not name
32 reactions and 22 genes.
The model file names no subsystems; reactions are grouped by the subsystem or pathway that their identifiers have in BiGG, VMH, KEGG or MetaCyc, so a group may be only a fragment of its pathway.

1. 3-hydroxyacyl-[acyl-carrier-protein] dehydratase (n-C8:0) (3HAD80), EC 2.3.1.-, 2.3.1.85, 2.3.1.86, 4.2.1.58, 4.2.1.59, 4.2.1.61
   (R)-3-Hydroxyoctanoyl-[acyl-carrier protein] -> H2O + Trans-Oct-2-enoyl-[acyl-carrier protein]  (cytosol)
   Genes: k141_58_6
   KEGG R04537; MetaNetX MNXR94888

2. Enoyl-[acyl-carrier-protein] reductase (NADH) (n-C8:0) (EAR80x), EC 2.3.1.-
   H+ + NADH + Trans-Oct-2-enoyl-[acyl-carrier protein] -> NAD+ + Octanoyl-ACP (n-C8:0ACP)  (cytosol)
   Genes: k141_58_11
   MetaNetX MNXR97867

3. Fatty-acyl-ACP hydrolase (FA80ACPHi), EC 3.1.2.21
   H2O + Octanoyl-ACP (n-C8:0ACP) -> Acyl carrier protein + H+ + Octanoate (n-C8:0)  (cytosol)
   MetaNetX MNXR99125

4. Acyl-[acyl-carrier-protein] synthetase  (n-C14:1) (AACPS2), EC 6.2.1.20
   Acyl carrier protein + ATP + Tetradecenoate (n-C14:1) -> AMP + Diphosphate + Cis-tetradec-7-enoyl-[acyl-carrier protein] (n-C14:1)  (cytosol)
   Genes: k141_41_44
   MetaNetX MNXR95141

5. Acyl-[acyl-carrier-protein] synthetase  (n-C16:1) (AACPS4)
   Acyl carrier protein + ATP + Hexadecenoate (n-C16:1) -> AMP + Cis-hexadec-9-enoyl-[acyl-carrier protein] (n-C16:1) + Diphosphate  (cytosol)
   Genes: k141_41_44
   MetaNetX MNXR95143

6. Acyl-[acyl-carrier-protein] synthetase  (n-C12:0) (AACPS7), EC 6.2.1.
   Acyl carrier protein + ATP + Dodecanoate (n-C12:0) -> AMP + Dodecanoyl-ACP (n-C12:0ACP) + Diphosphate  (cytosol)
   Genes: k141_41_44
   MetaNetX MNXR95146

7. Acyl-[acyl-carrier-protein] synthetase  (n-C8:0) (AACPS9), EC 6.2.1.
   Acyl carrier protein + ATP + Octanoate (n-C8:0) -> AMP + Octanoyl-ACP (n-C8:0ACP) + Diphosphate  (cytosol)
   Genes: k141_41_44
   MetaNetX MNXR95148

8. D-alanine-D-alanine ligase (reversible) (ALAALAr), EC 6.3.2.4
   2 D-Alanine + ATP <-> ADP + D-Alanyl-D-alanine + H+ + Phosphate  (cytosol)
   Genes: k141_7_54
   Rhea 11224, 11225; KEGG R01150; MetaNetX MNXR95678

9. UDP-N-acetylmuramoyl-L-alanyl-D-glutamyl-meso-2,6-diaminopimeloyl-D-alanyl-D-alanine synthetase (UGMDDS), EC 6.3.2.10
   D-Alanyl-D-alanine + ATP + UDP-N-acetylmuramoyl-L-alanyl-D-gamma-glutamyl-meso-2,6-diaminopimelate -> ADP + H+ + Phosphate + UDP-N-acetylmuramoyl-L-alanyl-D-glutamyl-meso-2,6-diaminopimeloyl-D-alanyl-D-alanine  (cytosol)
   Genes: k141_53_12
   MetaNetX MNXR105094

10. Phospho-N-acetylmuramoyl-pentapeptide-transferase (meso-2,6-diaminopimelate) (PAPPT3), EC 2.7.8.13
   Undecaprenyl phosphate + UDP-N-acetylmuramoyl-L-alanyl-D-glutamyl-meso-2,6-diaminopimeloyl-D-alanyl-D-alanine -> Undecaprenyl-diphospho-N-acetylmuramoyl-L-alanyl-D-glutamyl-meso-2,6-diaminopimeloyl-D-alanyl-D-alanine + UMP  (cytosol)
   Genes: k141_53_13
   MetaNetX MNXR102373

11. UDP-N-acetylglucosamine-N-acetylmuramyl-(pentapeptide)pyrophosphoryl-undecaprenol N-acetylglucosamine transferase (UAGPT3), EC 2.4.1.227
   UDP-N-acetyl-D-glucosamine + Undecaprenyl-diphospho-N-acetylmuramoyl-L-alanyl-D-glutamyl-meso-2,6-diaminopimeloyl-D-alanyl-D-alanine -> H+ + Undecaprenyl-diphospho-N-acetylmuramoyl-(N-acetylglucosamine)-L-ala-D-glu-meso-2,6-diaminopimeloyl-D-ala-D-ala + UDP  (cytosol)
   Genes: k141_53_16
   Rhea 31227, 31228; KEGG R05032, R06174; MetaNetX MNXR139325

12. Fatty-acid-CoA thioesterase (decanoate) (FACOAE100), EC 3.1.2.2
   Decanoyl-CoA (n-C10:0CoA) + H2O -> CoA + Decanoate (n-C10:0) + H+  (cytosol)
   MetaNetX MNXR99127

13. Fatty-acid-CoA thioesterase (tetradecanoate) (FACOAE140), EC 3.1.2.2
   H2O + Tetradecanoyl-CoA (n-C14:0CoA) -> CoA + H+ + Tetradecanoate (n-C14:0)  (cytosol)
   MetaNetX MNXR99129

14. Fatty-acid-CoA ligase (tetradecenoate transport via vectoral Co-A coupling) (FACOAL141t2pp)
   ATP [cytosol] + CoA [cytosol] + H+ [periplasm] + Tetradecenoate (n-C14:1) [periplasm] -> AMP [cytosol] + H+ [cytosol] + Diphosphate [cytosol] + Tetradecenoyl-CoA (n-C14:1CoA) [cytosol]
   MetaNetX MNXR99149

15. Fatty-acid-CoA thioesterase (tetradecenoate) (FACOAE141)
   H2O + Tetradecenoyl-CoA (n-C14:1CoA) -> CoA + H+ + Tetradecenoate (n-C14:1)  (cytosol)
   MetaNetX MNXR99130

16. Fatty-acid-CoA ligase (hexadecenoate transport via vectoral Co-A coupling) (FACOAL161t2pp)
   ATP [cytosol] + CoA [cytosol] + H+ [periplasm] + Hexadecenoate (n-C16:1) [periplasm] -> AMP [cytosol] + H+ [cytosol] + Hexadecenoyl-CoA (n-C16:1CoA) [cytosol] + Diphosphate [cytosol]
   MetaNetX MNXR99158

17. Fatty-acid-CoA thioesterase (hexadecenoate) (FACOAE161)
   H2O + Hexadecenoyl-CoA (n-C16:1CoA) -> CoA + H+ + Hexadecenoate (n-C16:1)  (cytosol)
   MetaNetX MNXR99132

18. Glucosamine-1-phosphate N-acetyltransferase (G1PACT), EC 2.3.1.157, 2.3.1.4
   Acetyl-CoA + D-Glucosamine 1-phosphate -> N-Acetyl-D-glucosamine 1-phosphate + CoA + H+  (cytosol)
   Genes: k141_72_138
   MetaNetX MNXR99841

19. UDP-N-acetylglucosamine diphosphorylase (UAGDP), EC 2.7.7.23
   N-Acetyl-D-glucosamine 1-phosphate + H+ + UTP -> Diphosphate + UDP-N-acetyl-D-glucosamine  (cytosol)
   Genes: k141_72_138
   MetaNetX MNXR105033

20. UDP-N-acetylglucosamine 1-carboxyvinyltransferase (UAGCVT), EC 2.5.1.7
   Phosphoenolpyruvate + UDP-N-acetyl-D-glucosamine -> Phosphate + UDP-N-acetyl-3-O-(1-carboxyvinyl)-D-glucosamine  (cytosol)
   Genes: k141_45_6
   Rhea 18681, 18682; KEGG R00660; MetaNetX MNXR105032

21. UDP-N-acetylenolpyruvoylglucosamine reductase (UAPGR), EC 1.3.1.98
   H+ + NADPH + UDP-N-acetyl-3-O-(1-carboxyvinyl)-D-glucosamine -> NADP+ + UDP-N-acetylmuramate  (cytosol)
   Genes: k141_53_18 or k141_71_2
   Rhea 12248, 12249; KEGG R03192; MetaNetX MNXR141027

22. UDP-N-acetylmuramoyl-L-alanine synthetase (UAMAS), EC 6.3.2.8
   L-Alanine + ATP + UDP-N-acetylmuramate -> ADP + H+ + Phosphate + UDP-N-acetylmuramoyl-L-alanine  (cytosol)
   Genes: k141_53_17
   Rhea 23372, 23373; KEGG R03193; MetaNetX MNXR141024

23. UDP-N-acetylmuramoyl-L-alanyl-D-glutamate synthetase (UAMAGS), EC 6.3.2.9
   ATP + D-Glutamate + UDP-N-acetylmuramoyl-L-alanine -> ADP + H+ + Phosphate + UDP-N-acetylmuramoyl-L-alanyl-D-glutamate  (cytosol)
   Genes: k141_53_14
   Rhea 16429, 16430; KEGG R02783; MetaNetX MNXR105038

24. UDP-N-acetylmuramoyl-L-alanyl-D-glutamyl-meso-2,6-diaminopimelate synthetase (UAAGDS), EC 6.3.2.13
   Meso-2,6-Diaminoheptanedioate + ATP + UDP-N-acetylmuramoyl-L-alanyl-D-glutamate -> ADP + H+ + Phosphate + UDP-N-acetylmuramoyl-L-alanyl-D-gamma-glutamyl-meso-2,6-diaminopimelate  (cytosol)
   Genes: k141_44_63 or k141_53_12 or k141_73_1
   MetaNetX MNXR105013

25. UTP-glucose-1-phosphate uridylyltransferase (irreversible) (GALUi), EC 2.7.7.64, 2.7.7.9
   D-Glucose 1-phosphate + H+ + UTP -> Diphosphate + UDPglucose  (cytosol)
   Genes: k141_11_1 or k141_44_5
   Rhea 19889, 19890; KEGG R00289; MetaNetX MNXR143121

26. GDP-mannose mannosyl hydrolase (GDPMNH)
   GDP-D-mannose + H2O -> GDP + H+ + D-Mannose  (cytosol)
   Rhea 28102, 28103; MetaNetX MNXR100091

27. Glutamine-fructose-6-phosphate transaminase (GF6PTA), EC 2.6.1.16
   D-Fructose 6-phosphate + L-Glutamine -> D-Glucosamine 6-phosphate + L-Glutamate  (cytosol)
   Genes: k141_45_78
   MetaNetX MNXR100107

28. Phosphoglucosamine mutase (PGAMT), EC 5.4.2.10
   D-Glucosamine 1-phosphate <-> D-Glucosamine 6-phosphate  (cytosol)
   Genes: k141_60_56 or k141_65_24
   Rhea 23424, 23425; KEGG R02060; MetaNetX MNXR102526

29. Glutamate racemase (GLUR), EC 5.1.1.3
   D-Glutamate <-> L-Glutamate  (cytosol)
   Genes: k141_44_61
   Rhea 12813, 12814; KEGG R00260; MetaNetX MNXR100288

30. Undecaprenyl-diphosphatase (UDCPDP)
   H2O + Undecaprenyl diphosphate -> H+ + Phosphate + Undecaprenyl phosphate  (cytosol)
   Genes: k141_35_20
   Rhea 17069, 17070; MetaNetX MNXR105042

31. Undecaprenyl-diphosphatase (periplasm) (UDCPDPex)
   H2O + Undecaprenyl diphosphate -> H+ + Phosphate + Undecaprenyl phosphate  (extracellular space)
   Genes: k141_35_20
   Rhea 17069, 17070; MetaNetX MNXR105042

32. Undecaprenyl phosphate transport (external to cytoplasm) (UDCPPtexi)
   Undecaprenyl phosphate [extracellular space] -> Undecaprenyl phosphate [cytosol]
   MetaNetX MNXR105045

Genes: k141_58_6, k141_41_44, k141_7_54, k141_58_11, k141_72_138, k141_11_1, k141_44_5, k141_45_78, k141_44_61, k141_53_13, k141_60_56, k141_65_24, k141_44_63, k141_53_12, k141_73_1, k141_45_6, k141_53_16, k141_53_14, k141_53_17, k141_53_18, k141_71_2, k141_35_20